Methylibium_0 (cgj-tang/MAMBO_MCMC_run): Thiamine metabolism
Organism: an organism or community that the file does not name
6 reactions and 5 genes.
The model file names no subsystems; reactions are grouped by the subsystem or pathway that their identifiers have in BiGG, VMH, KEGG or MetaCyc, so a group may be only a fragment of its pathway.

- Pyruvate + H+ + Glyceraldehyde3-phosphate → CO2 + 1-deoxy-D-xylulose5-phosphate in the cytosol_0. 1-Deoxy-D-xylulose-5-phosphate pyruvate-lyase (carboxylating) (EC 2.2.1.7), encoded by kb|g.1421.peg.1838.
- Glycine → 3 H+ + Iminoglycine in the cytosol_0. glycine oxidase (EC 1.4.3.19), encoded by kb|g.1421.peg.924.
- ATP + Toxopyrimidine ⇌ ADP + 4-Amino-5-phosphomethyl-2-methylpyrimidine in the cytosol_0. ATP:4-amino-5-hydroxymethyl-2-methylpyrimidine 5-phosphotransferase (EC 2.7.1.49), encoded by (kb|g.1421.peg.2355) or (kb|g.1421.peg.214).
- ATP + 4-Amino-5-phosphomethyl-2-methylpyrimidine ⇌ ADP + 4-Amino-2-methyl-5-diphosphomethylpyrimidine in the cytosol_0. ATP:4-amino-2-methyl-5-phosphomethylpyrimidine phosphotransferase (EC 2.7.4.7), encoded by (kb|g.1421.peg.2355) or (kb|g.1421.peg.214).
- H+ + 4-Methyl-5--2-phosphoethyl-thiazole + 4-Amino-2-methyl-5-diphosphomethylpyrimidine ⇌ PPi + Thiamine phosphate in the cytosol_0. 2-Methyl-4-amino-5-hydroxymethylpyrimidine-diphosphate:4-methyl-5- (EC 2.5.1.3), encoded by kb|g.1421.peg.214.
- ATP + Thiamine phosphate ⇌ ADP + TPP in the cytosol_0. ATP:thiamin-phosphate phosphotransferase (EC 2.7.4.16), encoded by kb|g.1421.peg.644.